ecModel_batch (SysBioChalmers/EnzymeConstrained_humanModels): Formation and hydrolysis of cholesterol esters
Organism: Homo sapiens
126 reactions and 24 genes.
The model file names no subsystems; reactions are grouped by the subsystem or pathway that their identifiers have in BiGG, VMH, KEGG or MetaCyc, so a group may be only a fragment of its pathway.

- cholesterol-ester pool → 0.0001 cholesterol-ester-10,13,16,19-docosa + 0.0001 cholesterol-ester-10,13,16-docosa + 0.0001 cholesterol-ester-10-hepta + 0.0001 cholesterol-ester-11,14,17-eico + 0.0001 cholesterol-ester-11,14-eicosa + 0.0001 cholesterol-ester-11-docose + 0.0001 cholesterol-ester-11-eico + 0.0001 cholesterol-ester-12,15,18,21-tetracosa + 0.0001 cholesterol-ester-13,16,19-doco + 0.0001 cholesterol-ester-13,16-docosa + 0.0001 cholesterol-ester-13-docose + 0.0001 cholesterol-ester-13-eicose + 0.0001 cholesterol-ester-13-octade + 0.0001 cholesterol-ester-15-tetra + 0.0041 cholesterol-ester-4,7,10,13,16,19-doco + 0.0001 cholesterol-ester-4,7,10,13,16-docosa + 0.0071 cholesterol-ester-5,8,11,14,17-eico + 0.0001 cholesterol-ester-5,8,11-eico + 0.0001 cholesterol-ester-5-tetra + 0.0001 cholesterol-ester-6,9,12,15,18,21-tetra + 0.0001 cholesterol-ester-6,9,12,15,18-tetraco + 0.0001 cholesterol-ester-6,9,12,15-octa + 0.0001 cholesterol-ester-6,9-octa + 0.0001 cholesterol-ester-7,10,13,16,19-docosa + 0.0001 cholesterol-ester-7,10,13,16-docosa + 0.0406 cholesterol-ester-7-hexa + 0.0001 cholesterol-ester-7-octade + 0.0001 cholesterol-ester-7-tetrade + 0.0001 cholesterol-ester-8,11,14,17-eico + 0.0001 cholesterol-ester-8,11-eico + 0.0001 cholesterol-ester-9,12,15,18,21-tetra + 0.0001 cholesterol-ester-9,12,15,18-tetraco + 0.0001 cholesterol-ester-9-eicose + 0.0001 cholesterol-ester-9-heptade + 0.0001 cholesterol-ester-9-octa + 0.0001 cholesterol-ester-9-tetrade + 0.0518 cholesterol-ester-arach + 0.0001 cholesterol-ester-cis-vac + 0.005 cholesterol-ester-dihomo-gamma + 0.0001 cholesterol-ester-docosa + 0.0001 cholesterol-ester-eico + 0.0001 cholesterol-ester-gamma-lin + 0.0001 cholesterol-ester-heneico + 0.0001 cholesterol-ester-hepta + 0.0001 cholesterol-ester-hexacosa + 0.0001 cholesterol-ester-hexecose + 0.0001 cholesterol-ester-laur + 0.5254 cholesterol-ester-lin + 0.0061 cholesterol-ester-linolen + 0.0081 cholesterol-ester-myrist + 0.0001 cholesterol-ester-nanode + 0.1958 cholesterol-ester-ol + 0.138 cholesterol-ester-palm + 0.0001 cholesterol-ester-palmn + 0.0001 cholesterol-ester-penta + 0.0132 cholesterol-ester-stea + 0.0001 cholesterol-ester-tetraco + 0.0001 cholesterol-ester-trico + 0.0001 cholesterol-ester-tridec in the lysosome. HMR_3537, encoded by MGST1 or GSTO2 or GSTP1 or MGST2 or GSTT2 or GSTZ1 or GSTT2B or GSTM1 or GSTM5 or GSTM3 or MGST3 or GSTO1 or HPGDS or GSTM4 or GSTA4 or GSTA3 or GSTA5 or GSTK1 or GSTM2 or GSTA1 or GSTA2.
- cholesterol-ester-4,7,10,13,16,19-doco [lysosome] + H2O [lysosome] + 6.70216e-07 prot_P38571 [extracellular] → cholesterol [lysosome] + DHA [lysosome]. (No1), encoded by LIPA.
- cholesterol-ester-5,8,11,14,17-eico [lysosome] + H2O [lysosome] + 6.70216e-07 prot_P38571 [extracellular] → cholesterol [lysosome] + EPA [lysosome]. (No1), encoded by LIPA.
- cholesterol-ester-7-hexa [lysosome] + H2O [lysosome] + 6.70216e-07 prot_P38571 [extracellular] → 7-palmitoleic acid [lysosome] + cholesterol [lysosome]. (No1), encoded by LIPA.
- cholesterol-ester-arach [lysosome] + H2O [lysosome] + 6.70216e-07 prot_P38571 [extracellular] → arachidonate [lysosome] + cholesterol [lysosome]. (No1), encoded by LIPA.
- cholesterol-ester-dihomo-gamma [lysosome] + H2O [lysosome] + 6.70216e-07 prot_P38571 [extracellular] → cholesterol [lysosome] + dihomo-gamma-linolenate [lysosome]. (No1), encoded by LIPA.
- cholesterol-ester-lin [lysosome] + H2O [lysosome] + 6.70216e-07 prot_P38571 [extracellular] → cholesterol [lysosome] + linoleate [lysosome]. (No1), encoded by LIPA.
- cholesterol-ester-linolen [lysosome] + H2O [lysosome] + 6.70216e-07 prot_P38571 [extracellular] → cholesterol [lysosome] + linolenate [lysosome]. (No1), encoded by LIPA.
- cholesterol-ester-myrist [lysosome] + H2O [lysosome] + 6.70216e-07 prot_P38571 [extracellular] → cholesterol [lysosome] + myristic acid [lysosome]. (No1), encoded by LIPA.
- cholesterol-ester-ol [lysosome] + H2O [lysosome] + 6.70216e-07 prot_P38571 [extracellular] → cholesterol [lysosome] + oleate [lysosome]. (No1), encoded by LIPA.
- cholesterol-ester-palm [lysosome] + H2O [lysosome] + 6.70216e-07 prot_P38571 [extracellular] → cholesterol [lysosome] + palmitate [lysosome]. (No1), encoded by LIPA.
- cholesterol-ester-stea [lysosome] + H2O [lysosome] + 6.70216e-07 prot_P38571 [extracellular] → cholesterol [lysosome] + stearate [lysosome]. (No1), encoded by LIPA.
- cholesterol-ester-laur [endoplasmic reticulum] + H2O [endoplasmic reticulum] + 6.70216e-07 prot_P38571 [extracellular] → cholesterol [endoplasmic reticulum] + lauric acid [endoplasmic reticulum]. (No1), encoded by LIPA.
- cholesterol + lauroyl-CoA → pmet_HMR_3625 in the endoplasmic reticulum. (arm), encoded by SOAT1 or SOAT2.
- cholesterol + tridecanoyl-CoA → pmet_HMR_3626 in the endoplasmic reticulum. (arm), encoded by SOAT1 or SOAT2.
- cholesterol + myristoyl-CoA → pmet_HMR_3627 in the endoplasmic reticulum. (arm), encoded by SOAT1 or SOAT2.
- (9E)-tetradecenoyl-CoA + cholesterol → pmet_HMR_3628 in the endoplasmic reticulum. (arm), encoded by SOAT1 or SOAT2.
- (7Z)-tetradecenoyl-CoA + cholesterol → pmet_HMR_3629 in the endoplasmic reticulum. (arm), encoded by SOAT1 or SOAT2.
- 5-tetradecenoyl-CoA + cholesterol → pmet_HMR_3630 in the endoplasmic reticulum. (arm), encoded by SOAT1 or SOAT2.
- cholesterol + pentadecanoyl-CoA → pmet_HMR_3631 in the endoplasmic reticulum. (arm), encoded by SOAT1 or SOAT2.
- cholesterol + palmitoyl-CoA → pmet_HMR_3632 in the endoplasmic reticulum. (arm), encoded by SOAT1 or SOAT2.
- 7-hexadecenoyl-CoA + cholesterol → pmet_HMR_3633 in the endoplasmic reticulum. (arm), encoded by SOAT1 or SOAT2.
- cholesterol + palmitoleoyl-CoA → pmet_HMR_3634 in the endoplasmic reticulum. (arm), encoded by SOAT1 or SOAT2.
- cholesterol + heptadecanoyl-CoA → pmet_HMR_3635 in the endoplasmic reticulum. (arm), encoded by SOAT1 or SOAT2.
- (10Z)-heptadecenoyl-CoA + cholesterol → pmet_HMR_3636 in the endoplasmic reticulum. (arm), encoded by SOAT1 or SOAT2.
- 9-heptadecenoyl-CoA + cholesterol → pmet_HMR_3637 in the endoplasmic reticulum. (arm), encoded by SOAT1 or SOAT2.
- cholesterol + stearoyl-CoA → pmet_HMR_3638 in the endoplasmic reticulum. (arm), encoded by SOAT1 or SOAT2.
- (13Z)-octadecenoyl-CoA + cholesterol → pmet_HMR_3639 in the endoplasmic reticulum. (arm), encoded by SOAT1 or SOAT2.
- cholesterol + cis-vaccenoyl-CoA → pmet_HMR_3640 in the endoplasmic reticulum. (arm), encoded by SOAT1 or SOAT2.
- cholesterol + oleoyl-CoA → pmet_HMR_3641 in the endoplasmic reticulum. (arm), encoded by SOAT1 or SOAT2.
- (9E)-octadecenoyl-CoA + cholesterol → pmet_HMR_3642 in the endoplasmic reticulum. (arm), encoded by SOAT1 or SOAT2.
- (7Z)-octadecenoyl-CoA + cholesterol → pmet_HMR_3643 in the endoplasmic reticulum. (arm), encoded by SOAT1 or SOAT2.
- (6Z,9Z)-octadecadienoyl-CoA + cholesterol → pmet_HMR_3644 in the endoplasmic reticulum. (arm), encoded by SOAT1 or SOAT2.
- cholesterol + nonadecanoyl-CoA → pmet_HMR_3645 in the endoplasmic reticulum. (arm), encoded by SOAT1 or SOAT2.
- cholesterol + eicosanoyl-CoA → pmet_HMR_3646 in the endoplasmic reticulum. (arm), encoded by SOAT1 or SOAT2.
- (13Z)-eicosenoyl-CoA + cholesterol → pmet_HMR_3647 in the endoplasmic reticulum. (arm), encoded by SOAT1 or SOAT2.
- (11Z)-eicosenoyl-CoA + cholesterol → pmet_HMR_3648 in the endoplasmic reticulum. (arm), encoded by SOAT1 or SOAT2.
- 9-eicosenoyl-CoA + cholesterol → pmet_HMR_3649 in the endoplasmic reticulum. (arm), encoded by SOAT1 or SOAT2.
- (8Z,11Z)-eicosadienoyl-CoA + cholesterol → pmet_HMR_3650 in the endoplasmic reticulum. (arm), encoded by SOAT1 or SOAT2.
- (5Z,8Z,11Z)-eicosatrienoyl-CoA + cholesterol → pmet_HMR_3651 in the endoplasmic reticulum. (arm), encoded by SOAT1 or SOAT2.
- cholesterol + heneicosanoyl-CoA → pmet_HMR_3652 in the endoplasmic reticulum. (arm), encoded by SOAT1 or SOAT2.
- cholesterol + docosanoyl-CoA → pmet_HMR_3653 in the endoplasmic reticulum. (arm), encoded by SOAT1 or SOAT2.
- (13Z)-docosenoyl-CoA + cholesterol → pmet_HMR_3654 in the endoplasmic reticulum. (arm), encoded by SOAT1 or SOAT2.
- (11Z)-docosenoyl-CoA + cholesterol → pmet_HMR_3655 in the endoplasmic reticulum. (arm), encoded by SOAT1 or SOAT2.
- cholesterol + tricosanoyl-CoA → pmet_HMR_3656 in the endoplasmic reticulum. (arm), encoded by SOAT1 or SOAT2.
- cholesterol + tetracosanoyl-CoA → pmet_HMR_3657 in the endoplasmic reticulum. (arm), encoded by SOAT1 or SOAT2.
- (15Z)-tetracosenoyl-CoA + cholesterol → pmet_HMR_3658 in the endoplasmic reticulum. (arm), encoded by SOAT1 or SOAT2.
- cholesterol + hexacosanoyl-CoA → pmet_HMR_3659 in the endoplasmic reticulum. (arm), encoded by SOAT1 or SOAT2.
- cholesterol + hexacosenoyl-CoA → pmet_HMR_3660 in the endoplasmic reticulum. (arm), encoded by SOAT1 or SOAT2.
- cholesterol + linolenoyl-CoA → pmet_HMR_3661 in the endoplasmic reticulum. (arm), encoded by SOAT1 or SOAT2.
- (6Z,9Z,12Z,15Z)-octadecatetraenoyl-CoA + cholesterol → pmet_HMR_3662 in the endoplasmic reticulum. (arm), encoded by SOAT1 or SOAT2.
- (8Z,11Z,14Z,17Z)-eicosatetraenoyl-CoA + cholesterol → pmet_HMR_3663 in the endoplasmic reticulum. (arm), encoded by SOAT1 or SOAT2.
- (5Z,8Z,11Z,14Z,17Z)-eicosapentaenoyl-CoA + cholesterol → pmet_HMR_3664 in the endoplasmic reticulum. (arm), encoded by SOAT1 or SOAT2.
- (7Z,10Z,13Z,16Z,19Z)-docosapentaenoyl-CoA + cholesterol → pmet_HMR_3665 in the endoplasmic reticulum. (arm), encoded by SOAT1 or SOAT2.
- (9Z,12Z,15Z,18Z,21Z)-tetracosapentaenoyl-CoA + cholesterol → pmet_HMR_3666 in the endoplasmic reticulum. (arm), encoded by SOAT1 or SOAT2.
- (6Z,9Z,12Z,15Z,18Z,21Z)-tetracosahexaenoyl-CoA + cholesterol → pmet_HMR_3667 in the endoplasmic reticulum. (arm), encoded by SOAT1 or SOAT2.
- (4Z,7Z,10Z,13Z,16Z,19Z)-docosahexaenoyl-CoA + cholesterol → pmet_HMR_3668 in the endoplasmic reticulum. (arm), encoded by SOAT1 or SOAT2.
- (11Z,14Z,17Z)-eicosatrienoyl-CoA + cholesterol → pmet_HMR_3669 in the endoplasmic reticulum. (arm), encoded by SOAT1 or SOAT2.
- 13,16,19-docosatrienoyl-CoA + cholesterol → pmet_HMR_3670 in the endoplasmic reticulum. (arm), encoded by SOAT1 or SOAT2.
- 10,13,16,19-docosatetraenoyl-CoA + cholesterol → pmet_HMR_3671 in the endoplasmic reticulum. (arm), encoded by SOAT1 or SOAT2.
- 12,15,18,21-tetracosatetraenoyl-CoA + cholesterol → pmet_HMR_3672 in the endoplasmic reticulum. (arm), encoded by SOAT1 or SOAT2.
- cholesterol + linoleoyl-CoA → pmet_HMR_3673 in the endoplasmic reticulum. (arm), encoded by SOAT1 or SOAT2.
- cholesterol + gamma-linolenoyl-CoA → pmet_HMR_3674 in the endoplasmic reticulum. (arm), encoded by SOAT1 or SOAT2.
- cholesterol-ester-tridec [endoplasmic reticulum] + H2O [endoplasmic reticulum] + 6.70216e-07 prot_P38571 [extracellular] → cholesterol [endoplasmic reticulum] + tridecylic acid [endoplasmic reticulum]. (No1), encoded by LIPA.
- cholesterol + dihomo-gamma-linolenoyl-CoA → pmet_HMR_3675 in the endoplasmic reticulum. (arm), encoded by SOAT1 or SOAT2.
- arachidonyl-CoA + cholesterol → pmet_HMR_3676 in the endoplasmic reticulum. (arm), encoded by SOAT1 or SOAT2.
- (7Z,10Z,13Z,16Z)-docosatetraenoyl-CoA + cholesterol → pmet_HMR_3677 in the endoplasmic reticulum. (arm), encoded by SOAT1 or SOAT2.
- (9Z,12Z,15Z,18Z)-tetracosatetraenoyl-CoA + cholesterol → pmet_HMR_3678 in the endoplasmic reticulum. (arm), encoded by SOAT1 or SOAT2.
- (6Z,9Z,12Z,15Z,18Z)-tetracosapentaenoyl-CoA + cholesterol → pmet_HMR_3679 in the endoplasmic reticulum. (arm), encoded by SOAT1 or SOAT2.
- (4Z,7Z,10Z,13Z,16Z)-docosapentaenoyl-CoA + cholesterol → pmet_HMR_3680 in the endoplasmic reticulum. (arm), encoded by SOAT1 or SOAT2.
- (11Z,14Z)-eicosadienoyl-CoA + cholesterol → pmet_HMR_3681 in the endoplasmic reticulum. (arm), encoded by SOAT1 or SOAT2.
- (13Z,16Z)-docosadienoyl-CoA + cholesterol → pmet_HMR_3682 in the endoplasmic reticulum. (arm), encoded by SOAT1 or SOAT2.
- 10,13,16-docosatrienoyl-CoA + cholesterol → pmet_HMR_3683 in the endoplasmic reticulum. (arm), encoded by SOAT1 or SOAT2.
- cholesterol-ester-myrist [endoplasmic reticulum] + H2O [endoplasmic reticulum] + 6.70216e-07 prot_P38571 [extracellular] → cholesterol [endoplasmic reticulum] + myristic acid [endoplasmic reticulum]. (No1), encoded by LIPA.
- cholesterol-ester-9-tetrade [endoplasmic reticulum] + H2O [endoplasmic reticulum] + 6.70216e-07 prot_P38571 [extracellular] → (9E)-tetradecenoic acid [endoplasmic reticulum] + cholesterol [endoplasmic reticulum]. (No1), encoded by LIPA.
- cholesterol-ester-7-tetrade [endoplasmic reticulum] + H2O [endoplasmic reticulum] + 6.70216e-07 prot_P38571 [extracellular] → (7Z)-tetradecenoic acid [endoplasmic reticulum] + cholesterol [endoplasmic reticulum]. (No1), encoded by LIPA.
- cholesterol-ester-5-tetra [endoplasmic reticulum] + H2O [endoplasmic reticulum] + 6.70216e-07 prot_P38571 [extracellular] → cholesterol [endoplasmic reticulum] + physeteric acid [endoplasmic reticulum]. (No1), encoded by LIPA.
- cholesterol-ester-penta [endoplasmic reticulum] + H2O [endoplasmic reticulum] + 6.70216e-07 prot_P38571 [extracellular] → cholesterol [endoplasmic reticulum] + pentadecylic acid [endoplasmic reticulum]. (No1), encoded by LIPA.
- cholesterol-ester-palm [endoplasmic reticulum] + H2O [endoplasmic reticulum] + 6.70216e-07 prot_P38571 [extracellular] → cholesterol [endoplasmic reticulum] + palmitate [endoplasmic reticulum]. (No1), encoded by LIPA.
- cholesterol-ester-7-hexa [endoplasmic reticulum] + H2O [endoplasmic reticulum] + 6.70216e-07 prot_P38571 [extracellular] → 7-palmitoleic acid [endoplasmic reticulum] + cholesterol [endoplasmic reticulum]. (No1), encoded by LIPA.
- cholesterol-ester-palmn [endoplasmic reticulum] + H2O [endoplasmic reticulum] + 6.70216e-07 prot_P38571 [extracellular] → cholesterol [endoplasmic reticulum] + palmitolate [endoplasmic reticulum]. (No1), encoded by LIPA.
- cholesterol-ester-hepta [endoplasmic reticulum] + H2O [endoplasmic reticulum] + 6.70216e-07 prot_P38571 [extracellular] → cholesterol [endoplasmic reticulum] + margaric acid [endoplasmic reticulum]. (No1), encoded by LIPA.
- cholesterol-ester-10-hepta [endoplasmic reticulum] + H2O [endoplasmic reticulum] + 6.70216e-07 prot_P38571 [extracellular] → (10Z)-heptadecenoic acid [endoplasmic reticulum] + cholesterol [endoplasmic reticulum]. (No1), encoded by LIPA.
- cholesterol-ester-9-heptade [endoplasmic reticulum] + H2O [endoplasmic reticulum] + 6.70216e-07 prot_P38571 [extracellular] → 9-heptadecylenic acid [endoplasmic reticulum] + cholesterol [endoplasmic reticulum]. (No1), encoded by LIPA.
- cholesterol-ester-stea [endoplasmic reticulum] + H2O [endoplasmic reticulum] + 6.70216e-07 prot_P38571 [extracellular] → cholesterol [endoplasmic reticulum] + stearate [endoplasmic reticulum]. (No1), encoded by LIPA.
- cholesterol-ester-13-octade [endoplasmic reticulum] + H2O [endoplasmic reticulum] + 6.70216e-07 prot_P38571 [extracellular] → (13Z)-octadecenoic acid [endoplasmic reticulum] + cholesterol [endoplasmic reticulum]. (No1), encoded by LIPA.
- cholesterol-ester-cis-vac [endoplasmic reticulum] + H2O [endoplasmic reticulum] + 6.70216e-07 prot_P38571 [extracellular] → cholesterol [endoplasmic reticulum] + cis-vaccenic acid [endoplasmic reticulum]. (No1), encoded by LIPA.
- cholesterol-ester-ol [endoplasmic reticulum] + H2O [endoplasmic reticulum] + 6.70216e-07 prot_P38571 [extracellular] → cholesterol [endoplasmic reticulum] + oleate [endoplasmic reticulum]. (No1), encoded by LIPA.
- cholesterol-ester-9-octa [endoplasmic reticulum] + H2O [endoplasmic reticulum] + 6.70216e-07 prot_P38571 [extracellular] → cholesterol [endoplasmic reticulum] + elaidate [endoplasmic reticulum]. (No1), encoded by LIPA.
- cholesterol-ester-6,9-octa [endoplasmic reticulum] + H2O [endoplasmic reticulum] + 6.70216e-07 prot_P38571 [extracellular] → (6Z,9Z)-octadecadienoic acid [endoplasmic reticulum] + cholesterol [endoplasmic reticulum]. (No1), encoded by LIPA.
- cholesterol-ester-nanode [endoplasmic reticulum] + H2O [endoplasmic reticulum] + 6.70216e-07 prot_P38571 [extracellular] → cholesterol [endoplasmic reticulum] + nonadecylic acid [endoplasmic reticulum]. (No1), encoded by LIPA.
- cholesterol-ester-eico [endoplasmic reticulum] + H2O [endoplasmic reticulum] + 6.70216e-07 prot_P38571 [extracellular] → cholesterol [endoplasmic reticulum] + eicosanoate [endoplasmic reticulum]. (No1), encoded by LIPA.
- cholesterol-ester-13-eicose [endoplasmic reticulum] + H2O [endoplasmic reticulum] + 6.70216e-07 prot_P38571 [extracellular] → (13Z)-eicosenoic acid [endoplasmic reticulum] + cholesterol [endoplasmic reticulum]. (No1), encoded by LIPA.
- cholesterol-ester-11-eico [endoplasmic reticulum] + H2O [endoplasmic reticulum] + 6.70216e-07 prot_P38571 [extracellular] → cholesterol [endoplasmic reticulum] + cis-gondoic acid [endoplasmic reticulum]. (No1), encoded by LIPA.
- cholesterol-ester-9-eicose [endoplasmic reticulum] + H2O [endoplasmic reticulum] + 6.70216e-07 prot_P38571 [extracellular] → 9-eicosenoic acid [endoplasmic reticulum] + cholesterol [endoplasmic reticulum]. (No1), encoded by LIPA.
- cholesterol-ester-8,11-eico [endoplasmic reticulum] + H2O [endoplasmic reticulum] + 6.70216e-07 prot_P38571 [extracellular] → 8,11-eicosadienoic acid [endoplasmic reticulum] + cholesterol [endoplasmic reticulum]. (No1), encoded by LIPA.
- cholesterol-ester-5,8,11-eico [endoplasmic reticulum] + H2O [endoplasmic reticulum] + 6.70216e-07 prot_P38571 [extracellular] → cholesterol [endoplasmic reticulum] + mead acid [endoplasmic reticulum]. (No1), encoded by LIPA.
- cholesterol-ester-heneico [endoplasmic reticulum] + H2O [endoplasmic reticulum] + 6.70216e-07 prot_P38571 [extracellular] → cholesterol [endoplasmic reticulum] + henicosanoic acid [endoplasmic reticulum]. (No1), encoded by LIPA.
- cholesterol-ester-docosa [endoplasmic reticulum] + H2O [endoplasmic reticulum] + 6.70216e-07 prot_P38571 [extracellular] → behenic acid [endoplasmic reticulum] + cholesterol [endoplasmic reticulum]. (No1), encoded by LIPA.
- cholesterol-ester-13-docose [endoplasmic reticulum] + H2O [endoplasmic reticulum] + 6.70216e-07 prot_P38571 [extracellular] → cholesterol [endoplasmic reticulum] + cis-erucic acid [endoplasmic reticulum]. (No1), encoded by LIPA.
- cholesterol-ester-11-docose [endoplasmic reticulum] + H2O [endoplasmic reticulum] + 6.70216e-07 prot_P38571 [extracellular] → cholesterol [endoplasmic reticulum] + cis-cetoleic acid [endoplasmic reticulum]. (No1), encoded by LIPA.
- cholesterol-ester-trico [endoplasmic reticulum] + H2O [endoplasmic reticulum] + 6.70216e-07 prot_P38571 [extracellular] → cholesterol [endoplasmic reticulum] + tricosanoic acid [endoplasmic reticulum]. (No1), encoded by LIPA.
- cholesterol-ester-tetraco [endoplasmic reticulum] + H2O [endoplasmic reticulum] + 6.70216e-07 prot_P38571 [extracellular] → cholesterol [endoplasmic reticulum] + lignocerate [endoplasmic reticulum]. (No1), encoded by LIPA.
- cholesterol-ester-15-tetra [endoplasmic reticulum] + H2O [endoplasmic reticulum] + 6.70216e-07 prot_P38571 [extracellular] → cholesterol [endoplasmic reticulum] + nervonic acid [endoplasmic reticulum]. (No1), encoded by LIPA.
- cholesterol-ester-hexacosa [endoplasmic reticulum] + H2O [endoplasmic reticulum] + 6.70216e-07 prot_P38571 [extracellular] → cerotic acid [endoplasmic reticulum] + cholesterol [endoplasmic reticulum]. (No1), encoded by LIPA.
- cholesterol-ester-hexecose [endoplasmic reticulum] + H2O [endoplasmic reticulum] + 6.70216e-07 prot_P38571 [extracellular] → cholesterol [endoplasmic reticulum] + ximenic acid [endoplasmic reticulum]. (No1), encoded by LIPA.
- cholesterol-ester-linolen [endoplasmic reticulum] + H2O [endoplasmic reticulum] + 6.70216e-07 prot_P38571 [extracellular] → cholesterol [endoplasmic reticulum] + linolenate [endoplasmic reticulum]. (No1), encoded by LIPA.
- cholesterol-ester-6,9,12,15-octa [endoplasmic reticulum] + H2O [endoplasmic reticulum] + 6.70216e-07 prot_P38571 [extracellular] → cholesterol [endoplasmic reticulum] + stearidonic acid [endoplasmic reticulum]. (No1), encoded by LIPA.
- cholesterol-ester-8,11,14,17-eico [endoplasmic reticulum] + H2O [endoplasmic reticulum] + 6.70216e-07 prot_P38571 [extracellular] → cholesterol [endoplasmic reticulum] + omega-3-arachidonic acid [endoplasmic reticulum]. (No1), encoded by LIPA.
- cholesterol-ester-5,8,11,14,17-eico [endoplasmic reticulum] + H2O [endoplasmic reticulum] + 6.70216e-07 prot_P38571 [extracellular] → cholesterol [endoplasmic reticulum] + EPA [endoplasmic reticulum]. (No1), encoded by LIPA.
- cholesterol-ester-7,10,13,16,19-docosa [endoplasmic reticulum] + H2O [endoplasmic reticulum] + 6.70216e-07 prot_P38571 [extracellular] → cholesterol [endoplasmic reticulum] + DPA [endoplasmic reticulum]. (No1), encoded by LIPA.
- cholesterol-ester-9,12,15,18,21-tetra [endoplasmic reticulum] + H2O [endoplasmic reticulum] + 6.70216e-07 prot_P38571 [extracellular] → (9Z,12Z,15Z,18Z,21Z)-TPA [endoplasmic reticulum] + cholesterol [endoplasmic reticulum]. (No1), encoded by LIPA.
- cholesterol-ester-6,9,12,15,18,21-tetra [endoplasmic reticulum] + H2O [endoplasmic reticulum] + 6.70216e-07 prot_P38571 [extracellular] → (6Z,9Z,12Z,15Z,18Z,21Z)-THA [endoplasmic reticulum] + cholesterol [endoplasmic reticulum]. (No1), encoded by LIPA.
- cholesterol-ester-4,7,10,13,16,19-doco [endoplasmic reticulum] + H2O [endoplasmic reticulum] + 6.70216e-07 prot_P38571 [extracellular] → cholesterol [endoplasmic reticulum] + DHA [endoplasmic reticulum]. (No1), encoded by LIPA.
- cholesterol-ester-11,14,17-eico [endoplasmic reticulum] + H2O [endoplasmic reticulum] + 6.70216e-07 prot_P38571 [extracellular] → (11Z,14Z,17Z)-eicosatrienoic acid [endoplasmic reticulum] + cholesterol [endoplasmic reticulum]. (No1), encoded by LIPA.
- cholesterol-ester-13,16,19-doco [endoplasmic reticulum] + H2O [endoplasmic reticulum] + 6.70216e-07 prot_P38571 [extracellular] → 13,16,19-docosatrienoic acid [endoplasmic reticulum] + cholesterol [endoplasmic reticulum]. (No1), encoded by LIPA.
- cholesterol-ester-lin [endoplasmic reticulum] + H2O [endoplasmic reticulum] + 6.70216e-07 prot_P38571 [extracellular] → cholesterol [endoplasmic reticulum] + linoleate [endoplasmic reticulum]. (No1), encoded by LIPA.
- cholesterol-ester-gamma-lin [endoplasmic reticulum] + H2O [endoplasmic reticulum] + 6.70216e-07 prot_P38571 [extracellular] → cholesterol [endoplasmic reticulum] + gamma-linolenate [endoplasmic reticulum]. (No1), encoded by LIPA.
- cholesterol-ester-dihomo-gamma [endoplasmic reticulum] + H2O [endoplasmic reticulum] + 6.70216e-07 prot_P38571 [extracellular] → cholesterol [endoplasmic reticulum] + dihomo-gamma-linolenate [endoplasmic reticulum]. (No1), encoded by LIPA.
- cholesterol-ester-arach [endoplasmic reticulum] + H2O [endoplasmic reticulum] + 6.70216e-07 prot_P38571 [extracellular] → arachidonate [endoplasmic reticulum] + cholesterol [endoplasmic reticulum]. (No1), encoded by LIPA.
- cholesterol-ester-7,10,13,16-docosa [endoplasmic reticulum] + H2O [endoplasmic reticulum] + 6.70216e-07 prot_P38571 [extracellular] → adrenic acid [endoplasmic reticulum] + cholesterol [endoplasmic reticulum]. (No1), encoded by LIPA.
- cholesterol-ester-9,12,15,18-tetraco [endoplasmic reticulum] + H2O [endoplasmic reticulum] + 6.70216e-07 prot_P38571 [extracellular] → (9Z,12Z,15Z,18Z)-TTA [endoplasmic reticulum] + cholesterol [endoplasmic reticulum]. (No1), encoded by LIPA.
- cholesterol-ester-6,9,12,15,18-tetraco [endoplasmic reticulum] + H2O [endoplasmic reticulum] + 6.70216e-07 prot_P38571 [extracellular] → (6Z,9Z,12Z,15Z,18Z)-TPA [endoplasmic reticulum] + cholesterol [endoplasmic reticulum]. (No1), encoded by LIPA.
- cholesterol-ester-4,7,10,13,16-docosa [endoplasmic reticulum] + H2O [endoplasmic reticulum] + 6.70216e-07 prot_P38571 [extracellular] → (4Z,7Z,10Z,13Z,16Z)-DPA [endoplasmic reticulum] + cholesterol [endoplasmic reticulum]. (No1), encoded by LIPA.
- cholesterol-ester-11,14-eicosa [endoplasmic reticulum] + H2O [endoplasmic reticulum] + 6.70216e-07 prot_P38571 [extracellular] → (11Z,14Z)-eicosadienoic acid [endoplasmic reticulum] + cholesterol [endoplasmic reticulum]. (No1), encoded by LIPA.
- cholesterol-ester-13,16-docosa [endoplasmic reticulum] + H2O [endoplasmic reticulum] + 6.70216e-07 prot_P38571 [extracellular] → (13Z,16Z)-docosadienoic acid [endoplasmic reticulum] + cholesterol [endoplasmic reticulum]. (No1), encoded by LIPA.